EMBL GEMs Lactobacillus ruminis ATCC 27782: genome-scale metabolic model of Lactobacillus ruminis ATCC 27782
Built automatically with CarveMe from the RefSeq genome (Machado et al. 2018, PMID 30192979).

The model has 1078 reactions, 840 metabolites and 404 genes. Metabolites by compartment: cytosol 604, extracellular space 128, periplasm 108.
The model file names no subsystems; reactions are grouped by the subsystem or pathway that their identifiers have in BiGG, VMH, KEGG or MetaCyc, so a group may be only a fragment of its pathway.

Subsystems (reactions, genes):
- Exchange and demand reactions: 128, 0
- Cell Envelope Biosynthesis: 107, 32
- Glycerophospholipid metabolism: 93, 11
- Transport, Inner Membrane: 65, 18
- Transport: 65, 50
- Nucleotide Salvage Pathway: 57, 30
- Cofactor and Prosthetic Group Biosynthesis: 54, 31
- Alternate Carbon Metabolism: 53, 37
- Transport, Outer Membrane Porin: 48, 2
- Transport, extracellular: 33, 15
- Membrane Lipid Metabolism: 24, 10
- Purine and Pyrimidine Biosynthesis: 21, 19
- Tyrosine, Tryptophan, and Phenylalanine Metabolism: 20, 19
- Inorganic Ion Transport and Metabolism: 18, 6
- Glycolysis / Gluconeogenesis: 18, 22
- Arginine and proline metabolism: 16, 14
- Methionine Metabolism: 14, 6
- Amino acids and related molecules: 11, 8
- Cysteine Metabolism: 11, 10
- Threonine and Lysine Metabolism: 11, 11
- Alanine and Aspartate Metabolism: 10, 9
- Histidine metabolism: 9, 12
- Membrane Metabolism: 9, 0
- Pyruvate metabolism: 8, 7
- Citric Acid Cycle: 8, 4
- Nucleotides and nucleic acids: 8, 6
- Pentose phosphate pathway: 8, 7
- Glycine and Serine Metabolism: 7, 8
- Reactions with no subsystem: 7, 4
- Carbohydrates and related molecules: 7, 4
- Lysine metabolism: 6, 3
- Folate Metabolism: 6, 2
- Sterol Biosynthesis: 6, 3
- Galactose metabolism: 5, 2
- Transport, Outer Membrane: 5, 2
- Glutamate metabolism: 5, 4
- Murein Recycling: 4, 1
- Fatty Acid Metabolism: 4, 0
- Valine, leucine, and isoleucine metabolism: 4, 2
- Lipopolysaccharide Biosynthesis / Recycling: 4, 0
- Nucleotide Metabolism: 3, 3
- Starch and sucrose metabolism: 3, 4
- Butanoate metabolism: 3, 1
- Oxidative Phosphorylation: 3, 4
- Pyrimidine metabolism: 3, 2
- Folate biosynthesis: 3, 0
- Methylglyoxal Metabolism: 3, 2
- Murein Biosynthesis: 3, 3
- Anaplerotic Reactions: 3, 3
- Propanoate metabolism: 2, 0
- Aromatic Compound degradation: 2, 0
- Nitrogen metabolism: 2, 0
- Lipid & Cell Wall Metabolism: 2, 1
- Purine metabolism: 2, 1
- Polyprenyl Metabolism: 2, 1
- ATP-driven transport: 2, 6
- Biomass and maintenance functions: 2, 3
- Amino Acid Metabolism: 2, 3
- Pyruvate Met: 1, 1
- Nucleotides: 1, 1
- Purine metabolism (De novo): 1, 2
- Redox Metabolism: 1, 1
- Ubiquinone Biosynthesis: 1, 0
- Phenylalanine, tyrosine and tryptophan biosynthesis: 1, 2
- beta-Alanine metabolism: 1, 0
- ARG transport: 1, 1
- Alternate Carbon and Nitrogen source, Amines and Polyamines Metabolism: 1, 0
- Other Amino Acid Metabolism: 1, 1
- Glycerolipid metabolism: 1, 1
- Fatty acid activation: 1, 0
- Fatty acid synthesis: 1, 0
- Fructose and mannose metabolism: 1, 1
- Phosphate and sulfur: 1, 0
- Membrane bioenergetics: 1, 1
- Glyoxylate Metabolism: 1, 1
- Calvin cycle/Pentose phosphate pathway: 1, 0
- Central Metabolism: 1, 0
- Inositol Metabolism: 1, 0
- Nicotinate and nicotinamide metabolism: 1, 1
- Other: 1, 0
- TCA cycle: 1, 1
- Respiration: 1, 1
- Vitamins and Cofactor Biosynthesis: 1, 1
- Raffinose Metabolism: 1, 1
- Alanine, aspartate and glutamate metabolism: 1, 1
- Glyoxylate and dicarboxylate metabolism: 1, 1
- Oxidoreduction of electron transfer metabolites: 1, 0
- SUC transport: 1, 0
- Lipopolysaccharide biosynthesis: 1, 1
- Cofactor and Prosthetic Group Metabolism: 1, 2
- Thiamine metabolism: 1, 0
- Tryptophan metabolism: 1, 2
- Sulfur metabolism: 1, 0
- Aminosugar metabolism: 1, 1

Biomass reaction Biomass reaction: 0.000215957 10-Formyltetrahydrofolate + 0.497466 L-Alanine + 0.000215957 S-Adenosyl-L-methionine + 0.286451 L-Arginine + 0.233442 L-Asparagine + 0.233442 L-Aspartate + 52.4155 ATP + 0.00504062 Calcium + 0.00504062 Chloride + 0.000557809 Coenzyme A + 9.68419e-05 Co2+ + 0.129292 CTP + 0.000686609 Cu2+ + 0.0886878 L-Cysteine + 0.0253397 DATP + 0.0261638 DCTP + 0.0261638 DGTP + 0.0253397 DTTP + 0.000215957 Flavin adenine dinucleotide oxidized + 0.00650293 Fe2+ + 0.00756142 Fe3+ + 0.254849 L-Glutamine + 0.254849 L-Glutamate + 0.59329 Glycine + 0.208303 GTP + 47.0666 H2O + 0.0917461 L-Histidine + 0.281354 L-Isoleucine + 0.189029 Potassium + 0.436303 L-Leucine + 0.332324 L-Lysine + 0.148832 L-Methionine + 0.00840103 Magnesium + 0.000215957 5,10-Methylenetetrahydrofolate + 0.000669178 Mn2+ + 9.68419e-05 Menaquinol 8 + 0.00177318 Nicotinamide adenine dinucleotide + 0.000432883 Nicotinamide adenine dinucleotide phosphate + 0.179414 L-Phenylalanine + 0.214074 L-Proline + 0.000215957 Pyridoxal 5'-phosphate + 0.000215957 Riboflavin + 0.208977 L-Serine + 0.004201 Sulfate + 0.000215957 5,6,7,8-Tetrahydrofolate + 0.000215957 Thiamine diphosphate + 0.245675 L-Threonine + 0.0550478 L-Tryptophan + 0.133541 L-Tyrosine + 0.0968419 Undecaprenyl-diphospho-N-acetylmuramoyl-(N-acetylglucosamine)-L-ala-D-glu-meso-2,6-diaminopimeloyl-D-ala-D-ala + 0.139553 UTP + 0.409798 L-Valine + 0.000330231 Zinc => 52.2462 ADP + 52.2462 H+ + 52.242 Phosphate + 0.749462 Diphosphate